One subsystem of Path2Models BMID000000141139, a genome-scale metabolic model of Stenotrophomonas maltophilia (strain R551-3): 13 reactions and 24 genes.
The model assigns no subsystems; reactions are grouped by the KEGG pathway of their KEGG reaction, so a group may be only a fragment of its pathway. Arrows are two-way because the pipeline did not curate directions.

1. R05146, EC 2.3.1.-
   (KDO)2-(lauroyl)-lipid IVA + holo-[acyl-carrier protein] ⇌ a dodecanoyl-[acp] + (KDO)2-lipid IVA  (intracellular)
   Genes: Smal_3346 or Smal_3574 or MetaCyc_GH1H_3421_MONOMER or MetaCyc_GH1H_3650_MONOMER

2. CMP-3-deoxy-D-manno-oct-2-ulosonate:(KDO)-lipid IVA 3-deoxy-D-manno-oct-2-ulosonate transferase, EC 2.4.99.13
   H(+) + CMP + (KDO)2-lipid IVA ⇌ (KDO)-lipid IVA + CMP-3-deoxy-D-manno-octulosonate  (intracellular)
   Genes: Smal_3345 or MetaCyc_GH1H_3420_MONOMER

3. CTP:3-deoxy-D-manno-octulosonate cytidylyltransferase, EC 2.7.7.38
   H(+) + diphosphate(3-) + CMP-3-deoxy-D-manno-octulosonate ⇌ CTP(3-) + 3-deoxy-D-manno-octulosonate  (intracellular)
   Genes: Smal_1400 or MetaCyc_GH1H_1440_MONOMER

4. 3-Deoxy-D-manno-octulosonate-8-phosphate 8-phosphohydrolase, EC 3.1.3.45
   phosphate + 3-deoxy-D-manno-octulosonate ⇌ 8-phosphonato-3-deoxy-D-manno-oct-2-ulosonate(3-) + H2O  (intracellular)
   Genes: Smal_0958 or MetaCyc_GH1H_991_MONOMER

5. phosphoenolpyruvate:D-arabinose-5-phosphate C-(1-carboxyvinyl)transferase (phosphate-hydrolysing, 2-carboxy-2-oxoethyl-forming), EC 2.5.1.55, 4.1.2.16
   D-arabinose 5-phosphate + H2O + phosphoenolpyruvate ⇌ 8-phosphonato-3-deoxy-D-manno-oct-2-ulosonate(3-) + phosphate  (intracellular)
   Genes: Smal_1449 or MetaCyc_GH1H_1495_MONOMER

6. CMP-3-deoxy-D-manno-oct-2-ulosonate:lipid IVA 3-deoxy-D-manno-oct-2-ulosonate transferase, EC 2.4.99.12
   H(+) + (KDO)-lipid IVA + CMP ⇌ lipid IVA(4-) + CMP-3-deoxy-D-manno-octulosonate  (intracellular)
   Genes: Smal_3345 or MetaCyc_GH1H_3420_MONOMER

7. ATP:2,3,2',3'-tetrakis(3-hydroxytetradecanoyl)-D-glucosaminyl-beta-D-1,6-glucosaminyl-alpha-phosphate 4-O'-phosphotransferase, EC 2.7.1.130
   H(+) + lipid IVA(4-) + ADP ⇌ lipid A disaccharide + ATP  (intracellular)
   Genes: Smal_1399 or MetaCyc_GH1H_1439_MONOMER

8. UDP-2,3-bis(3-hydroxytetradecanoyl)glucosamine:2,3-bis-(3-hydroxytetradecanoyl)-alpha-D-glucosaminyl-1-phosphate 2,3-bis(3-hydroxytetradecanoyl)-glucosaminyltransferase, EC 2.4.1.182
   H(+) + lipid A disaccharide + UDP ⇌ UDP-2,3-bis(3-hydroxytetradecanoyl)-D-glucosamine(2-) + lipid X(2-)  (intracellular)
   Genes: Smal_1253 or MetaCyc_GH1H_1287_MONOMER

9. UDP-2,3-bis[(3R)-3-hydroxymyristoyl]-alpha-D-glucosamine 2,3-bis[(3R)-3-hydroxymyristoyl]-beta-D-glucosaminyl 1-phosphate phosphohydrolase, EC 3.6.1.54
   2 H(+) + lipid X(2-) + UMP(2-) ⇌ UDP-2,3-bis(3-hydroxytetradecanoyl)-D-glucosamine(2-) + H2O  (intracellular)
   Genes: Smal_0816 or MetaCyc_GH1H_834_MONOMER

10. (3R)-3-hydroxymyristoyl-[acyl-carrier protein]:UDP-3-O-[(3R)-3-hydroxymyristoyl]-alpha-D-glucosamine N-acetyltransferase, EC 2.3.1.191
   UDP-2,3-bis(3-hydroxytetradecanoyl)-D-glucosamine(2-) + holo-[acyl-carrier protein] ⇌ (3R)-3-Hydroxytetradecanoyl-[acyl-carrier protein] + UDP-3-O-[(3R)-3-hydroxytetradecanoyl]-D-glucosamine(1-)  (intracellular)
   Genes: Smal_1256

11. (R)-3-Hydroxytetradecanoly-[acyl-carrier-protein]:UDP-N-acetyl-glucosamine 3-O-(3-hydroxytetradecanoyl)transferase, EC 2.3.1.129
   UDP-3-O-[(3R)-3-hydroxytetradecanoyl]-N-acetyl-alpha-D-glucosamine + holo-[acyl-carrier protein] ⇌ (3R)-3-Hydroxytetradecanoyl-[acyl-carrier protein] + UDP-N-acetyl-alpha-D-glucosamine(2-)  (intracellular)
   Genes: Smal_1254

12. UDP-3-O-[(3R)-3-hydroxymyristoyl]-N-acetylglucosamine amidohydrolase, EC 3.5.1.108
   H2O + UDP-3-O-[(3R)-3-hydroxytetradecanoyl]-N-acetyl-alpha-D-glucosamine ⇌ UDP-3-O-[(3R)-3-hydroxytetradecanoyl]-D-glucosamine(1-) + acetate  (intracellular)
   Genes: Smal_0608 or MetaCyc_GH1H_621_MONOMER

13. ATP:(KDO)-lipid IVA 3-deoxy-alpha-D-manno-oct-2-ulopyranose 4-phosphotransferase, EC 2.7.1.166
   H(+) + 4-phospho-(KDO)-lipid IVA + ADP ⇌ (KDO)-lipid IVA + ATP  (intracellular)
   Genes: Smal_0850 or MetaCyc_GH1H_880_MONOMER

Genes: Smal_1400, MetaCyc_GH1H_1440_MONOMER, Smal_0958, MetaCyc_GH1H_991_MONOMER, Smal_1399, MetaCyc_GH1H_1439_MONOMER, Smal_1253, MetaCyc_GH1H_1287_MONOMER, Smal_3346, Smal_3574, MetaCyc_GH1H_3421_MONOMER, MetaCyc_GH1H_3650_MONOMER, Smal_3345, MetaCyc_GH1H_3420_MONOMER, Smal_0816, MetaCyc_GH1H_834_MONOMER, Smal_1449, MetaCyc_GH1H_1495_MONOMER, Smal_1256, Smal_0608, MetaCyc_GH1H_621_MONOMER, Smal_1254, Smal_0850, MetaCyc_GH1H_880_MONOMER

Subsystem: Lipopolysaccharide biosynthesis